One subsystem of 2173.0 (lanl/friendlyNets), a genome-scale metabolic model of Methanobrevibacter smithii: 35 reactions and 26 genes.
The model file names no subsystems; reactions are grouped by the subsystem or pathway that their identifiers have in BiGG, VMH, KEGG or MetaCyc, so a group may be only a fragment of its pathway.

1. Adenine aminohydrolase, EC 3.5.4.2
   Adenine + H2O + H+ → HYXN + NH3  (cytosol)
   Genes: BDF82491.1

2. 2'-Deoxyguanosine 5'-monophosphate phosphohydrolase, EC 3.1.3.5
   dGMP + H2O → Deoxyguanosine + Phosphate  (cytosol)
   Genes: BDF82842.1 or BDF82027.1 or BDF82347.1

3. 2'-Deoxyguanosine 5'-triphosphate:oxydized-thioredoxin 2'-oxidoreductase, EC 1.17.4.2
   GTP + trdrd → dGTP + H2O + trdox  (cytosol)
   Genes: BDF83010.1

4. ATP:dGDP phosphotransferase, EC 2.7.4.6
   dGDP + ATP ⇌ ADP + dGTP  (cytosol)
   Genes: BDF81863.1

5. ATP:GDP phosphotransferase, EC 2.7.4.6
   GDP + ATP ⇌ ADP + GTP  (cytosol)
   Genes: BDF81863.1

6. Adenosine 5'-monophosphate phosphohydrolase, EC 3.1.3.5
   H2O + AMP → Adenosine + Phosphate  (cytosol)
   Genes: BDF82842.1 or BDF82027.1

7. 5-carboxyamino-1-(5-phospho-D-ribosyl)imidazole carboxymutase, EC 5.4.99.18
   5-phosphoribosyl-5-carboxyaminoimidazole ⇌ 5'-Phosphoribosyl-4-carboxy-5-aminoimidazole  (cytosol)
   Genes: BDF82921.1

8. 1-(5-Phosphoribosyl)-5-amino-4-carboxyimidazole:L-aspartate ligase (ADP-forming), EC 6.3.2.6
   5'-Phosphoribosyl-4-carboxy-5-aminoimidazole + ATP + L-Aspartate → SAICAR + ADP + Phosphate + H+  (cytosol)
   Genes: BDF82228.1

9. 1-(5'-Phosphoribosyl)-5-amino-4-(N-succinocarboxamide)-imidazole AMP-lyase, EC 4.3.2.2
   SAICAR ⇌ H+ + Fumarate + AICAR  (cytosol)
   Genes: BDF82773.1

10. N6-(1,2-dicarboxyethyl)AMP AMP-lyase (fumarate-forming), EC 4.3.2.2
   Adenylosuccinate ⇌ Fumarate + AMP  (cytosol)
   Genes: BDF82773.1 or BDF82773.1

11. 1-(5'-Phosphoribosyl)-5-amino-4-imidazolecarboxamide:pyrophosphate phosphoribosyltransferase, EC 2.4.2.7
   AICAR + PPi + H+ ⇌ PRPP + 5-Amino-4-imidazolecarboxyamide  (cytosol)
   Genes: BDF82988.1

12. AMP:diphosphate phospho-D-ribosyltransferase, EC 2.4.2.7, 2.4.2.8
   PRPP + Adenine → PPi + AMP + H+  (cytosol)
   Genes: BDF82988.1

13. 5-phosphoribosylamine:diphosphate phospho-alpha-D-ribosyltransferase (glutamate-amidating), EC 2.4.2.14
   H2O + L-Glutamine + PRPP → 5-Phosphoribosylamine + PPi + L-Glutamate + H+  (cytosol)
   Genes: BDF82127.1

14. 5-Phospho-D-ribosylamine:glycine ligase (ADP-forming), EC 6.3.4.13
   ATP + Glycine + 5-Phosphoribosylamine → GAR + ADP + Phosphate + H+  (cytosol)
   Genes: BDF82851.1

15. ATP:IDP phosphotransferase, EC 2.7.4.6
   IDP + ATP ⇌ ITP + ADP  (cytosol)
   Genes: BDF81863.1

16. ADPribose ribophosphohydrolase, EC 3.6.1.-, 3.6.1.13, 3.6.1.21
   ADPribose + H2O → AMP + 2 H+ + ribose-5-phosphate  (cytosol)
   Genes: BDF82984.1

17. ATP diphosphate-lyase (cyclizing; 3',5'-cyclic-AMP-forming), EC 4.6.1.1
   ATP → cAMP + PPi + H+  (cytosol)
   Genes: BDF83049.1

18. 5'-Phosphoribosylformylglycinamide:L-glutamine amido-ligase (ADP-forming), EC 6.3.5.3
   N-Formyl-GAR + H2O + ATP + L-Glutamine → ADP + Phosphate + L-Glutamate + H+ + 5'-Phosphoribosylformylglycinamidine  (cytosol)
   Genes: BDF82973.1 and BDF82226.1 and BDF82227.1

19. 2-(Formamido)-N1-(5-phosphoribosyl)acetamidine cyclo-ligase (ADP-forming), EC 6.3.3.1
   5'-Phosphoribosylformylglycinamidine + ATP → AIR + ADP + Phosphate + H+  (cytosol)
   Genes: BDF82665.1

20. 2'-Deoxyadenosine 5'-monophosphate phosphohydrolase, EC 3.1.3.5
   dAMP + H2O → Deoxyadenosine + Phosphate  (cytosol)
   Genes: BDF82027.1 or BDF82347.1 or BDF82842.1

21. 2'-Deoxyguanosine 5'-diphosphate:oxidized-thioredoxin 2'-oxidoreductase, EC 1.17.4.1
   GDP + trdrd → H2O + dGDP + trdox  (cytosol)
   Genes: BDF82458.1 or BDF82016.1

22. ATP:dIDP phosphotransferase, EC 2.7.4.6
   dIDP + ATP ⇌ dITP + ADP  (cytosol)
   Genes: BDF81863.1

23. 2'-Deoxyadenosine 5'-triphosphate:oxydized-thioredoxin 2'-oxidoreductase, EC 1.17.4.2
   ATP + trdrd → dATP + H2O + trdox  (cytosol)
   Genes: BDF83010.1

24. ATP:dADP phosphotransferase, EC 2.7.4.6
   dADP + ATP ⇌ ADP + dATP  (cytosol)
   Genes: BDF81863.1

25. rxn04457
   5-Hydroxy-2-oxo-4-ureido-2,5-dihydro-1H-imidazole-5-carboxylate → (R)-Allantoin + CO2  (cytosol)

26. Guanosine 5'-monophosphate phosphohydrolase, EC 3.1.3.5
   GMP + H2O → Guanosine + Phosphate  (cytosol)
   Genes: BDF82347.1 or BDF82027.1 or BDF82842.1

27. ATP:guanosine 5'-phosphotransferase, EC 2.7.1.73
   ATP + Guanosine → ADP + H+ + GMP  (cytosol)
   Genes: BDF83016.1

28. inosine-5'-phosphate:NADP+ oxidoreductase (aminating), EC 1.6.6.8, 1.7.1.7
   NADPH + 2 H+ + GMP → NADP + NH3 + IMP  (cytosol)

29. IMP:L-aspartate ligase (GDP-forming), EC 6.3.4.4
   IMP + GTP + L-Aspartate → Phosphate + GDP + 2 H+ + Adenylosuccinate  (cytosol)
   Genes: BDF82304.1

30. Inosine 5'-monophosphate phosphohydrolase, EC 3.1.3.5, 3.1.3.99
   H2O + IMP → Inosine + Phosphate  (cytosol)
   Genes: BDF82842.1 or BDF82027.1 or BDF82347.1

31. ATP:inosine 5'-phosphotransferase, EC 2.7.1.73
   ATP + Inosine → ADP + H+ + IMP  (cytosol)
   Genes: BDF83016.1

32. IMP 1,2-hydrolase (decyclizing), EC 2.1.2.3, 3.5.4.10
   H2O + IMP ⇌ FAICAR  (cytosol)
   Genes: BDF82601.1

33. IMP:NAD+ oxidoreductase, EC 1.1.1.205
   H2O + NAD + IMP ⇌ NADH + H+ + XMP  (cytosol)
   Genes: BDF82149.1

34. Xanthosine-5'-phosphate:L-glutamine amido-ligase (AMP-forming), EC 6.3.5.2
   XMP + H2O + ATP + L-Glutamine → PPi + AMP + L-Glutamate + 3 H+ + GMP  (cytosol)
   Genes: BDF81715.1 or BDF81717.1

35. Xanthosine 5'-phosphate phosphohydrolase, EC 3.1.3.5
   H2O + XMP → Xanthosine + Phosphate  (cytosol)
   Genes: BDF82347.1 or BDF82027.1 or BDF82842.1

Subsystem: Purine metabolism